BovataMiyake (maureencarey/paradigm): tRNA charging
Organism: an organism or community that the file does not name
20 reactions and 33 genes.
The model file names no subsystems; reactions are grouped by the subsystem or pathway that their identifiers have in BiGG, VMH, KEGG or MetaCyc, so a group may be only a fragment of its pathway.

- L-Alanine + ATP + TRNA(Ala) => L-Alanyl-tRNA(Ala) + AMP + Diphosphate in the cytosol. Alanyl-tRNA synthetase (EC 6.1.1.7), encoded by BOVATA_040580-t37_1-p1.
- L-Arginine + ATP + TRNA(Arg) => AMP + L-Arginyl-tRNA(Arg) + Diphosphate in the cytosol. Arginyl-tRNA synthetase (EC 6.1.1.19), encoded by BOVATA_031670-t37_1-p1 or BOVATA_036930-t37_1-p1.
- L-Aspartate + ATP + TRNA(Asp) => AMP + L-Aspartyl-tRNA(Asp) + Diphosphate in the cytosol. Aspartyl-tRNA synthetase (EC 6.1.1.23, 6.1.1.12), encoded by BOVATA_039560-t37_1-p1.
- ATP + L-Lysine + TRNA(Lys) => AMP + L-Lysine-tRNA (Lys) + Diphosphate in the cytosol. Lysyl-tRNA synthetase (EC 6.1.1.6), encoded by BOVATA_013810-t37_1-p1 or BOVATA_033420-t37_1-p1.
- ATP + TRNA(Val) + L-Valine => AMP + Diphosphate + L-Valyl-tRNA(Val) in the cytosol. Valyl-tRNA synthetase (EC 6.1.1.9), encoded by BOVATA_002010-t37_1-p1 or BOVATA_004070-t37_1-p1.
- ATP + L-Phenylalanine + TRNA(Phe) => AMP + L-Phenylalanyl-tRNA(Phe) + Diphosphate in the cytosol. Phenylalanyl-tRNA synthetase (EC 6.1.1.20), encoded by (BOVATA_000540-t37_1-p1 and BOVATA_003380-t37_1-p1) or BOVATA_003380-t37_1-p1.
- ATP + L-Serine + TRNA(SeCys) => AMP + Diphosphate + L-Seryl-tRNA(Sec) in the cytosol. Seryl-tRNA synthetase (selenocystein) (EC 6.1.1.11), encoded by BOVATA_036630-t37_1-p1 or BOVATA_038210-t37_1-p1.
- ATP + L-Cysteine + TRNA(Cys) => AMP + L-Cysteinyl-tRNA(Cys) + Diphosphate in the cytosol. Cysteinyl-tRNA synthetase (EC 6.1.1.15, 6.1.1.16), encoded by BOVATA_003890-t37_1-p1 or BOVATA_028190-t37_1-p1.
- ATP + L-Leucine + TRNA(Leu) => AMP + L-Leucyl-tRNA(Leu) + Diphosphate in the cytosol. Leucyl-tRNA synthetase (EC 6.1.1.4), encoded by BOVATA_003890-t37_1-p1 or BOVATA_040450-t37_1-p1.
- ATP + L-Methionine + TRNA(Met) => AMP + L-Methionyl-tRNA (Met) + Diphosphate in the cytosol. Methionyl-tRNA synthetase (EC 6.1.1.10), encoded by BOVATA_027730-t37_1-p1 or BOVATA_037550-t37_1-p1.
- ATP + L-Threonine + TRNA(Thr) => AMP + Diphosphate + L-Threonyl-tRNA(Thr) in the cytosol. Threonyl-tRNA synthetase (EC 6.1.1.3), encoded by BOVATA_020850-t37_1-p1.
- ATP + TRNA(Trp) + L-Tryptophan => AMP + Diphosphate + L-Tryptophanyl-tRNA(Trp) in the cytosol. Tryptophanyl-tRNA synthetase (EC 6.1.1.2), encoded by BOVATA_001540-t37_1-p1 or BOVATA_009240-t37_1-p1.
- L-Asparagine + ATP + TRNA Asn C10H17O10PR2 => AMP + L-Asparaginyl-tRNA(Asn) + Diphosphate in the cytosol. Asparaginyl-tRNA synthetase (EC 6.1.1.22), encoded by BOVATA_019290-t37_1-p1 or BOVATA_025660-t37_1-p1 or BOVATA_039560-t37_1-p1.
- ATP + L-Glutamine + TRNA(Gln) => AMP + L-Glutaminyl-tRNA(Gln) + Diphosphate in the cytosol. Glutaminyl-tRNA synthetase (EC 6.1.1.18), encoded by BOVATA_000260-t37_1-p1 or BOVATA_004410-t37_1-p1.
- ATP + Glycine + TRNA(Gly) => AMP + Glycyl-tRNA(Gly) + Diphosphate in the cytosol. Glycyl-tRNA synthetase (EC 6.1.1.14), encoded by BOVATA_026790-t37_1-p1.
- ATP + L-Histidine + TRNA(His) => AMP + L-Histidyl-tRNA(His) + Diphosphate in the cytosol. Histidyl-tRNA synthetase (EC 6.1.1.21), encoded by BOVATA_006030-t37_1-p1 or BOVATA_036410-t37_1-p1.
- ATP + L-Isoleucine + TRNA(Ile) => AMP + L-Isoleucyl-tRNA(Ile) + Diphosphate in the cytosol. Isoleucyl-tRNA synthetase (EC 6.1.1.5), encoded by BOVATA_004070-t37_1-p1 or BOVATA_004200-t37_1-p1 or BOVATA_021610-t37_1-p1.
- ATP + L-Proline + TRNA(Pro) => AMP + Diphosphate + L-Prolyl-tRNA(Pro) in the cytosol. Prolyl-tRNA synthetase (EC 6.1.1.15), encoded by BOVATA_025610-t37_1-p1 or BOVATA_036670-t37_1-p1.
- ATP + L-Serine + TRNA(Ser) => AMP + Diphosphate + L-Seryl-tRNA(Ser) in the cytosol. Seryl-tRNA synthetase (EC 6.1.1.11), encoded by BOVATA_036630-t37_1-p1 or BOVATA_038210-t37_1-p1.
- ATP + TRNA(Tyr) + L-Tyrosine => AMP + Diphosphate + L-Tyrosyl-tRNA(Tyr) in the cytosol. Tyrosyl-tRNA synthetase (EC 6.1.1.1), encoded by BOVATA_017460-t37_1-p1 or BOVATA_032100-t37_1-p1.

Genes: BOVATA_040580-t37_1-p1, BOVATA_031670-t37_1-p1, BOVATA_036930-t37_1-p1, BOVATA_039560-t37_1-p1, BOVATA_013810-t37_1-p1, BOVATA_033420-t37_1-p1, BOVATA_002010-t37_1-p1, BOVATA_004070-t37_1-p1, BOVATA_000540-t37_1-p1, BOVATA_003380-t37_1-p1, BOVATA_036630-t37_1-p1, BOVATA_038210-t37_1-p1, BOVATA_003890-t37_1-p1, BOVATA_028190-t37_1-p1, BOVATA_040450-t37_1-p1, BOVATA_027730-t37_1-p1, BOVATA_037550-t37_1-p1, BOVATA_020850-t37_1-p1, BOVATA_001540-t37_1-p1, BOVATA_009240-t37_1-p1, BOVATA_019290-t37_1-p1, BOVATA_025660-t37_1-p1, BOVATA_000260-t37_1-p1, BOVATA_004410-t37_1-p1, BOVATA_026790-t37_1-p1, BOVATA_006030-t37_1-p1, BOVATA_036410-t37_1-p1, BOVATA_004200-t37_1-p1, BOVATA_021610-t37_1-p1, BOVATA_025610-t37_1-p1, BOVATA_036670-t37_1-p1, BOVATA_017460-t37_1-p1, BOVATA_032100-t37_1-p1